# Metabolic pathways - Duganella zoogloeoides (part 6 of 8)
KEGG pathway dzo01100
Organism: Duganella zoogloeoides (Prokaryotes > Bacteria > Betaproteobacteria > Duganella)
The steps and any description are KEGG's general ones. This genome's genes are matched to them by orthology.

Further reactions:
Ubiquinone + NADH + H+ => Ubiquinol + NAD+. Ubiquinone + NADH + H+ + 4 H+ <=> Ubiquinol + NAD+ + 4 H+ (R11945, EC 7.1.1.2). Catalysed by NADH-quinone oxidoreductase subunit A: SR858_17770; NADH-quinone oxidoreductase subunit B: SR858_17765; NADH-quinone oxidoreductase subunit C: SR858_17760; NADH-quinone oxidoreductase subunit D: SR858_17755; NADH-quinone oxidoreductase subunit E: nuoE (SR858_17750); NADH-quinone oxidoreductase subunit F: nuoF (SR858_17745); NADH-quinone oxidoreductase subunit G: nuoG (SR858_17740); NADH-quinone oxidoreductase subunit H: nuoH (SR858_17735); NADH-quinone oxidoreductase subunit I: nuoI (SR858_17730); NADH-quinone oxidoreductase subunit J: SR858_17725; NADH-quinone oxidoreductase subunit K: nuoK (SR858_17720); NADH-quinone oxidoreductase subunit L: nuoL (SR858_17715); NADH-quinone oxidoreductase subunit M: SR858_17710; NADH-quinone oxidoreductase subunit N: nuoN (SR858_17705).
D-Ribose 5-phosphate <=> 5-Phospho-alpha-D-ribose 1-diphosphate. ATP + D-Ribose 5-phosphate <=> AMP + 5-Phospho-alpha-D-ribose 1-diphosphate (R01049, EC 2.7.6.1). Catalysed by ribose-phosphate pyrophosphokinase: SR858_24000.
Anthranilate <=> Catechol. Anthranilate + Oxygen + NADH + H+ <=> Catechol + Ammonia + CO2 + NAD+ (R00823, EC 1.14.12.1). Catalysed by anthranilate 1,2-dioxygenase large subunit: andAc (SR858_26475); anthranilate 1,2-dioxygenase small subunit: andAd (SR858_26480).
Anthranilate <=> Catechol. Anthranilate + Oxygen + NADPH + H+ <=> Catechol + Ammonia + CO2 + NADP+ (R00825, EC 1.14.12.1). Catalysed by anthranilate 1,2-dioxygenase large subunit: andAc; anthranilate 1,2-dioxygenase small subunit: andAd.
2-Oxoadipate <=> Glutaryl-CoA. 2-Oxoadipate + CoA + NAD+ <=> Glutaryl-CoA + CO2 + NADH + H+ (R01933, EC 1.2.1.-). Catalysed by dihydrolipoyl dehydrogenase: lpdA, SR858_27010; 2-oxoglutarate dehydrogenase E2 component (dihydrolipoamide succinyltransferase): odhB.
Malonyl-[acyl-carrier protein] + Hexadecanoyl-[acp] <=> 3-Oxostearoyl-[acp]. Hexadecanoyl-[acp] + Malonyl-[acyl-carrier protein] <=> 3-Oxostearoyl-[acp] + Acyl-carrier protein + CO2 (R07762, EC 2.3.1.179, 2.3.1.41). Catalysed by 3-oxoacyl-[acyl-carrier-protein] synthase I: SR858_06255; 3-oxoacyl-[acyl-carrier-protein] synthase II: SR858_06270, fabF.
3-Oxostearoyl-[acp] <=> (3R)-3-Hydroxyoctadecanoyl-[acyl-carrier protein]. 3-Oxostearoyl-[acp] + NADPH + H+ <=> (3R)-3-Hydroxyoctadecanoyl-[acyl-carrier protein] + NADP+ (R07763, EC 1.1.1.100). Catalysed by 3-oxoacyl-[acyl-carrier protein] reductase: SR858_06265, SR858_13835, SR858_15425, fabG.
(3R)-3-Hydroxyoctadecanoyl-[acyl-carrier protein] <=> (2E)-Octadecenoyl-[acp]. (3R)-3-Hydroxyoctadecanoyl-[acyl-carrier protein] <=> (2E)-Octadecenoyl-[acp] + H2O (R07764, EC 2.3.1.-, 4.2.1.-). Catalysed by 3-hydroxyacyl-[acyl-carrier-protein] dehydratase: fabZ.
(2E)-Octadecenoyl-[acp] <=> Octadecanoyl-[acyl-carrier protein]. (2E)-Octadecenoyl-[acp] + NADH + H+ <=> Octadecanoyl-[acyl-carrier protein] + NAD+ (R07765, EC 1.3.1.9). Catalysed by enoyl-[acyl-carrier protein] reductase I: fabI.
Retinol <=> Retinal. Retinol + NAD+ <=> Retinal + NADH + H+ (R02124, EC 1.1.1.1). Catalysed by S-(hydroxymethyl)glutathione dehydrogenase / alcohol dehydrogenase: SR858_02575, SR858_13470.
Links beta-Carotene and Zeaxanthin. beta-Carotene + 4 Reduced ferredoxin + 2 H+ + 2 Oxygen <=> Zeaxanthin + 4 Oxidized ferredoxin + 2 H2O (R09747, EC 1.14.15.24). Catalysed by beta-carotene 3-hydroxylase: SR858_00785.
CoA <=> Acyl-carrier protein. CoA + Apo-[acyl-carrier protein] <=> Adenosine 3',5'-bisphosphate + Acyl-carrier protein (R01625, EC 2.7.8.7, 2.7.8.-). Catalysed by holo-[acyl-carrier protein] synthase: acpS (SR858_16815); 4'-phosphopantetheinyl transferase: SR858_08865, SR858_10020.
Acetoacetyl-CoA <=> Acetoacetate. Succinyl-CoA + Acetoacetate <=> Succinate + Acetoacetyl-CoA (R00410, EC 2.8.3.5). Catalysed by 3-oxoacid CoA-transferase subunit A: SR858_14900; 3-oxoacid CoA-transferase subunit B: SR858_14895.
Acetoacetyl-CoA <=> (S)-3-Hydroxybutanoyl-CoA. (S)-3-Hydroxybutanoyl-CoA + NADP+ <=> Acetoacetyl-CoA + NADPH + H+ (R01976, EC 1.1.1.157). Catalysed by 3-hydroxybutyryl-CoA dehydrogenase: paaH.
(R)-3-Hydroxybutanoyl-CoA <=> Poly-beta-hydroxybutyrate. n (R)-3-Hydroxybutanoyl-CoA <=> Poly-beta-hydroxybutyrate + n CoA (R04254, EC 2.3.1.304). Catalysed by poly[(R)-3-hydroxyalkanoate] polymerase subunit PhaC: phaC (SR858_10520).
Poly-beta-hydroxybutyrate <=> (R)-3-((R)-3-Hydroxybutanoyloxy)butanoate. Poly-beta-hydroxybutyrate + H2O <=> Poly[(R)-3-hydroxybutanoate]x + (R)-3-((R)-3-Hydroxybutanoyloxy)butanoate (R05118, EC 3.1.1.75). Catalysed by poly(3-hydroxybutyrate) depolymerase: SR858_17150, phaZ (SR858_21130).
(R)-3-((R)-3-Hydroxybutanoyloxy)butanoate <=> (R)-3-Hydroxybutanoate. (R)-3-((R)-3-Hydroxybutanoyloxy)butanoate + H2O <=> 2 (R)-3-Hydroxybutanoate (R00048, EC 3.1.1.22). Catalysed by hydroxybutyrate-dimer hydrolase: SR858_26175.
3-Oxopropanoate <=> beta-Alanine. L-Alanine + 3-Oxopropanoate <=> Pyruvate + beta-Alanine (R00907, EC 2.6.1.18). Catalysed by beta-alanine--pyruvate transaminase: SR858_21420.
Propanoyl-CoA <=> Propanoyl phosphate. Propanoyl-CoA + Orthophosphate <=> Propanoyl phosphate + CoA (R00921, EC 2.3.1.8). Catalysed by phosphate acetyltransferase: SR858_12900.
Propanoyl-CoA <=> 2-Methylacetoacetyl-CoA. Propanoyl-CoA + Acetyl-CoA <=> CoA + 2-Methylacetoacetyl-CoA (R00927, EC 2.3.1.16). Catalysed by acetyl-CoA acyltransferase: SR858_23685.
2,5-Dichloro-4-oxohex-2-enedioate <=> 2,5-Dichloro-carboxymethylenebut-2-en-4-olide. 2,5-Dichloro-carboxymethylenebut-2-en-4-olide + H2O <=> 2,5-Dichloro-4-oxohex-2-enedioate (R06835, EC 3.1.1.45). Catalysed by carboxymethylenebutenolidase: SR858_02610, SR858_23385.
L-Glutamate <=> L-Glutamine. L-Glutamine + H2O <=> L-Glutamate + Ammonia (R00256, EC 6.3.5.5). Catalysed by carbamoyl-phosphate synthase large subunit: carB; carbamoyl-phosphate synthase small subunit: carA.
L-Glutamate <=> D-Glutamate (R00260, EC 5.1.1.3). Catalysed by glutamate racemase: murI (SR858_20810).
2-Oxoglutarate <=> L-Glutamate. 2 L-Glutamate + NADP+ <=> L-Glutamine + 2-Oxoglutarate + NADPH + H+ (R00114, EC 1.4.1.13). Catalysed by glutamate synthase (NADPH) large chain: SR858_26850; glutamate synthase (NADPH) small chain: SR858_26855.
L-Glutamate <=> (S)-1-Pyrroline-5-carboxylate. (S)-1-Pyrroline-5-carboxylate + NAD+ + 2 H2O <=> L-Glutamate + NADH + H+ (R00707, EC 1.2.1.88). Catalysed by RHH-type transcriptional regulator, proline utilization regulon repressor / proline dehydrogenase / delta 1-pyrroline-5-carboxylate dehydrogenase: putA.
2-Oxoglutarate <=> L-Glutamate. L-Glutamate + NAD+ + H2O <=> 2-Oxoglutarate + Ammonia + NADH + H+ (R00243, EC 1.4.1.2, 1.4.1.3). Catalysed by glutamate dehydrogenase (NAD(P)+): SR858_07310; glutamate dehydrogenase: SR858_00315.
Glyoxylate <=> Glycolate. Glycolate + NADP+ <=> Glyoxylate + NADPH + H+ (R00465, EC 1.1.1.79). Catalysed by glyoxylate/hydroxypyruvate reductase: SR858_26670.
(4R)-4-Hydroxy-2-oxoglutarate <=> L-erythro-4-Hydroxyglutamate. L-erythro-4-Hydroxyglutamate + 2-Oxoglutarate <=> (4R)-4-Hydroxy-2-oxoglutarate + L-Glutamate (R05052, EC 2.6.1.1). Catalysed by aspartate aminotransferase: SR858_11640.
L-erythro-4-Hydroxyglutamate <=> L-1-Pyrroline-3-hydroxy-5-carboxylate. L-1-Pyrroline-3-hydroxy-5-carboxylate + NAD+ + 2 H2O <=> L-erythro-4-Hydroxyglutamate + NADH + H+ (R04444, EC 1.2.1.88). Catalysed by RHH-type transcriptional regulator, proline utilization regulon repressor / proline dehydrogenase / delta 1-pyrroline-5-carboxylate dehydrogenase: putA.
L-erythro-4-Hydroxyglutamate <=> L-1-Pyrroline-3-hydroxy-5-carboxylate. L-1-Pyrroline-3-hydroxy-5-carboxylate + NADP+ + 2 H2O <=> L-erythro-4-Hydroxyglutamate + NADPH + H+ (R04445, EC 1.2.1.88). Catalysed by RHH-type transcriptional regulator, proline utilization regulon repressor / proline dehydrogenase / delta 1-pyrroline-5-carboxylate dehydrogenase: putA.
L-erythro-4-Hydroxyglutamate <=> L-4-Hydroxyglutamate semialdehyde. L-erythro-4-Hydroxyglutamate + NADH + H+ <=> L-4-Hydroxyglutamate semialdehyde + NAD+ + H2O (R05051, EC 1.2.1.88). Catalysed by RHH-type transcriptional regulator, proline utilization regulon repressor / proline dehydrogenase / delta 1-pyrroline-5-carboxylate dehydrogenase: putA.
Glyoxylate <=> Glycolate. Glycolate + Acceptor <=> Glyoxylate + Reduced acceptor (R00476, EC 1.1.99.14). Catalysed by glycolate dehydrogenase FAD-linked subunit: SR858_02675; glycolate dehydrogenase FAD-binding subunit: glcE; glycolate dehydrogenase iron-sulfur subunit: glcF.
Hydroxypyruvate <=> 2-Hydroxy-3-oxopropanoate (R01394, EC 5.3.1.22). Catalysed by hydroxypyruvate isomerase: hyi (SR858_06755), SR858_16325.
Glycine <=> L-2-Amino-3-oxobutanoic acid. Acetyl-CoA + Glycine <=> CoA + L-2-Amino-3-oxobutanoic acid (R00371, EC 2.3.1.29). Catalysed by glycine C-acetyltransferase: SR858_01455, kbl (SR858_11780).
Glycine <=> L-Threonine. L-Threonine <=> Glycine + Acetaldehyde (R00751, EC 4.1.2.48). Catalysed by threonine aldolase: ltaE (SR858_18030).
Pyruvate <=> (S)-Lactate. (S)-Lactate + 2 Ferricytochrome c <=> Pyruvate + 2 Ferrocytochrome c + 2 H+ (R00196, EC 1.1.2.3). Catalysed by L-lactate dehydrogenase (cytochrome): lldD (SR858_13505).
Acetate <=> Acetyl adenylate. ATP + Acetate <=> Diphosphate + Acetyl adenylate (R00316, EC 6.2.1.1). Catalysed by acetyl-CoA synthetase: acs.
Acetyl adenylate <=> Acetyl-CoA. Acetyl adenylate + CoA <=> AMP + Acetyl-CoA (R00236, EC 6.2.1.1). Catalysed by acetyl-CoA synthetase: acs.
Acetaldehyde <=> Acetate. Acetaldehyde + NAD+ + H2O <=> Acetate + NADH + H+ (R00710, EC 1.2.1.3). Catalysed by aldehyde dehydrogenase (NAD+): SR858_21480.
Acetaldehyde <=> Acetate. Acetaldehyde + NADP+ + H2O <=> Acetate + NADPH + H+ (R00711, EC 1.2.1.-). Catalysed by aldehyde dehydrogenase: adh (SR858_01915).
Pyruvate <=> Acetyl-CoA. Pyruvate + CoA + NAD+ <=> Acetyl-CoA + CO2 + NADH + H+ (R00209, EC 1.2.1.104). Catalysed by pyruvate dehydrogenase E1 component: aceE (SR858_04350); dihydrolipoyl dehydrogenase: lpdA, SR858_27010; pyruvate dehydrogenase E2 component (dihydrolipoyllysine-residue acetyltransferase): aceF (SR858_04355).
Pyruvate <=> (R)-Lactate. (R)-Lactate + NAD+ <=> Pyruvate + NADH + H+ (R00704, EC 1.1.1.28). Catalysed by D-lactate dehydrogenase: SR858_07105.
Pyruvate <=> L-Cysteine. L-Cysteine + H2O <=> Hydrogen sulfide + Pyruvate + Ammonia (R00782, EC 4.4.1.1, 4.4.1.13). Catalysed by cystathionine gamma-lyase: SR858_10210; cysteine-S-conjugate beta-lyase: SR858_10540.
L-Cystine <=> Thiocysteine. L-Cystine + H2O <=> Pyruvate + Ammonia + Thiocysteine (R02408, EC 4.4.1.1, 4.4.1.13). Catalysed by cystathionine gamma-lyase: SR858_10210; cysteine-S-conjugate beta-lyase: SR858_10540.
L-Cysteate <=> 3-Sulfopyruvate. L-Cysteate + 2-Oxoglutarate <=> 3-Sulfopyruvate + L-Glutamate (R02433, EC 2.6.1.1). Catalysed by aspartate aminotransferase: SR858_11640.
D-Alanine <=> D-Alanyl-D-alanine. ATP + 2 D-Alanine <=> ADP + Orthophosphate + D-Alanyl-D-alanine (R01150, EC 6.3.2.4). Catalysed by D-alanine-D-alanine ligase: SR858_21800.
Pyruvate <=> Mercaptopyruvate. Mercaptopyruvate + Thioredoxin <=> Hydrogen sulfide + Pyruvate + Thioredoxin disulfide (R03105, EC 2.8.1.2). Catalysed by thiosulfate/3-mercaptopyruvate sulfurtransferase: SR858_02625.
Pyruvate <=> Acetate. Pyruvate + Ubiquinone + H2O <=> Acetate + Ubiquinol + CO2 (R03145, EC 1.2.5.1). Catalysed by pyruvate dehydrogenase (quinone): SR858_13180, poxB (SR858_13575).
3-Sulfinylpyruvate <=> 3-Sulfino-L-alanine. 3-Sulfino-L-alanine + 2-Oxoglutarate <=> 3-Sulfinylpyruvate + L-Glutamate (R02619, EC 2.6.1.1). Catalysed by aspartate aminotransferase: SR858_11640.
L-Cysteine + [Enzyme]-cysteine <=> [Enzyme]-S-sulfanylcysteine. [Enzyme]-cysteine + L-Cysteine <=> [Enzyme]-S-sulfanylcysteine + L-Alanine (R07460, EC 2.8.1.7). Catalysed by cysteine desulfurase: SR858_18065, SR858_24620.
Mercaptopyruvate <=> L-Cysteine. L-Cysteine + 2-Oxoglutarate <=> Mercaptopyruvate + Glutamate (R00896, EC 2.6.1.1). Catalysed by aspartate aminotransferase: SR858_11640.
Methylglyoxal <=> Hydroxyacetone. Methylglyoxal + NADPH + H+ <=> Hydroxyacetone + NADP+ (R02528, EC 1.1.1.-). Catalysed by NADP-dependent alcohol dehydrogenase: SR858_23275.
Phosphoenolpyruvate <=> Pyruvate. Nucleoside triphosphate + Pyruvate <=> NDP + Phosphoenolpyruvate (R02320, EC 2.7.1.40). Catalysed by pyruvate kinase: pyk.
Oxaloacetate <=> L-Aspartate. L-Aspartate + H2O + Oxygen <=> Oxaloacetate + Ammonia + Hydrogen peroxide (R00357, EC 1.4.3.16). Catalysed by L-aspartate oxidase: nadB.
Glyoxylate <=> Glycolate. Glycolate + NAD+ <=> Glyoxylate + NADH + H+ (R00717, EC 1.1.1.29). Catalysed by glycerate dehydrogenase: SR858_15545.
2-Oxoglutarate <=> Succinyl-CoA. 2-Oxoglutarate + CoA + NAD+ <=> Succinyl-CoA + CO2 + NADH + H+ (R08549, EC 1.2.1.105). Catalysed by 2-oxoglutarate dehydrogenase E1 component: SR858_18530; dihydrolipoyl dehydrogenase: lpdA, SR858_27010; 2-oxoglutarate dehydrogenase E2 component (dihydrolipoamide succinyltransferase): odhB.
2-Methylpropanoyl-CoA <=> 2-Methylprop-2-enoyl-CoA. 2-Methylpropanoyl-CoA + Acceptor <=> 2-Methylprop-2-enoyl-CoA + Reduced acceptor (R02661, EC 1.3.8.1, 1.3.8.7). Catalysed by butyryl-CoA dehydrogenase: SR858_26765; acyl-CoA dehydrogenase: SR858_19755.
(S)-Methylmalonate semialdehyde <=> Propanoyl-CoA. (S)-Methylmalonate semialdehyde + CoA + NAD+ <=> Propanoyl-CoA + CO2 + NADH + H+ (R00935, EC 1.2.1.27). Catalysed by malonate-semialdehyde dehydrogenase (acetylating) / methylmalonate-semialdehyde dehydrogenase: SR858_21415.
(S)-Methylmalonate semialdehyde <=> Methylmalonate. (S)-Methylmalonate semialdehyde + NAD+ + H2O <=> Methylmalonate + NADH + H+ (R03869, EC 1.2.1.3). Catalysed by aldehyde dehydrogenase (NAD+): SR858_21480.
(S)-Methylmalonate semialdehyde <=> L-3-Aminoisobutanoate. L-Alanine + (S)-Methylmalonate semialdehyde <=> Pyruvate + L-3-Aminoisobutanoate (R04187, EC 2.6.1.18). Catalysed by beta-alanine--pyruvate transaminase: SR858_21420.
(9Z,12Z,15Z)-Octadecatrienoic acid <=> Phosphatidylcholine. Phosphatidylcholine + H2O <=> 1-Acyl-sn-glycero-3-phosphocholine + (9Z,12Z,15Z)-Octadecatrienoic acid (R07859, EC 3.1.1.4). Catalysed by phospholipase A1/A2: SR858_12935.
(9Z,12Z,15Z)-Octadecatrienoic acid <=> Phosphatidylcholine. Phosphatidylcholine + H2O <=> 2-Acyl-sn-glycero-3-phosphocholine + (9Z,12Z,15Z)-Octadecatrienoic acid (R07860, EC 3.1.1.32). Catalysed by phospholipase A1/A2: SR858_12935.
D-Phenylalanine <=> Phenylpyruvate. D-Phenylalanine + H2O + Quinone <=> Phenylpyruvate + Ammonia + Hydroquinone (R01374, EC 1.4.5.1). Catalysed by D-amino-acid dehydrogenase: SR858_08840, SR858_15650.
Phenylpyruvate <=> 2-Hydroxyphenylacetate. Phenylpyruvate + Oxygen <=> 2-Hydroxyphenylacetate + CO2 (R01372, EC 1.13.11.27). Catalysed by 4-hydroxyphenylpyruvate dioxygenase: SR858_21215, hppD.
2-Phenylacetamide <=> Phenylacetic acid. 2-Phenylacetamide + H2O <=> Phenylacetic acid + Ammonia (R02540, EC 3.5.1.4). Catalysed by amidase: SR858_11590, SR858_17065.
3-Fumarylpyruvate <=> Fumarate + Pyruvate. 3-Fumarylpyruvate + H2O <=> Fumarate + Pyruvate (R01085, EC 3.7.1.20). Catalysed by fumarylpyruvate hydrolase: SR858_18760.
L-Phenylalanine <=> 2-Phenylacetamide. L-Phenylalanine + Oxygen <=> 2-Phenylacetamide + CO2 (R00698, EC 1.11.1.21). Catalysed by catalase-peroxidase: katG (SR858_18710).
Mandelonitrile <=> Prunasin. Prunasin + H2O <=> Mandelonitrile + D-Glucose (R02558, EC 3.2.1.21). Catalysed by beta-glucosidase: SR858_13290, SR858_14005, SR858_14105, SR858_16370, SR858_17845; beta-glucosidase: SR858_00830.
Prunasin <=> Amygdalin. Prunasin + D-Glucose <=> Amygdalin + H2O (R02985, EC 3.2.1.21). Catalysed by beta-glucosidase: SR858_13290, SR858_14005, SR858_14105, SR858_16370, SR858_17845; beta-glucosidase: SR858_00830.
Quercetin <=> Isoquercitrin. Isoquercitrin + H2O <=> Quercetin + beta-D-Glucose (R13065, EC 3.2.1.21). Catalysed by beta-glucosidase: SR858_13290, SR858_14005, SR858_14105, SR858_16370, SR858_17845; beta-glucosidase: SR858_00830.
Feruloyl-CoA <=> 4-Hydroxy-3-methoxyphenyl-beta-hydroxypropanoyl-CoA. Feruloyl-CoA + H2O <=> 4-Hydroxy-3-methoxyphenyl-beta-hydroxypropanoyl-CoA (R05772, EC 4.1.2.61). Catalysed by feruloyl-CoA hydratase/lyase: SR858_13145.
4-Hydroxy-3-methoxyphenyl-beta-hydroxypropanoyl-CoA <=> 4-Hydroxy-3-methoxy-benzaldehyde. 4-Hydroxy-3-methoxyphenyl-beta-hydroxypropanoyl-CoA <=> 4-Hydroxy-3-methoxy-benzaldehyde + Acetyl-CoA (R05773, EC 4.1.2.61). Catalysed by feruloyl-CoA hydratase/lyase: SR858_13145.
4-Hydroxy-3-methoxy-benzaldehyde <=> Vanillate. 4-Hydroxy-3-methoxy-benzaldehyde + NAD+ + H2O <=> Vanillate + NADH + H+ (R05699, EC 1.2.1.67). Catalysed by vanillin dehydrogenase: SR858_13150.
Ferulate <=> Feruloyl-CoA. Ferulate + CoA + ATP <=> Feruloyl-CoA + Products of ATP breakdown (R05744, EC 6.2.1.34). Catalysed by trans-feruloyl-CoA synthase: SR858_13155.
4-Coumaryl alcohol <=> p-Hydroxyphenyl lignin (R04007, EC 1.11.1.21). Catalysed by catalase-peroxidase: katG.
Coniferyl alcohol <=> Guaiacyl lignin (R02596, EC 1.11.1.21). Catalysed by catalase-peroxidase: katG.
Sinapyl alcohol <=> Syringyl lignin (R03919, EC 1.11.1.21). Catalysed by catalase-peroxidase: katG.
Itaconate <=> Itaconyl-CoA. ATP + Itaconate + CoA <=> ADP + Orthophosphate + Itaconyl-CoA (R02404, EC 6.2.1.5). Catalysed by succinyl-CoA synthetase alpha subunit: sucD; succinyl-CoA synthetase beta subunit: sucC.
Glycerone phosphate <=> Methylglyoxal. Glycerone phosphate <=> Methylglyoxal + Orthophosphate (R01016, EC 4.2.3.3). Catalysed by methylglyoxal synthase: SR858_03670.
D-Fructose 6-phosphate <=> D-Fructose 1,6-bisphosphate. Diphosphate + D-Fructose 6-phosphate <=> Orthophosphate + D-Fructose 1,6-bisphosphate (R00764, EC 2.7.1.90). Catalysed by ATP-dependent phosphofructokinase / diphosphate-dependent phosphofructokinase: SR858_01190.
GTP <=> Guanosine 3'-diphosphate 5'-triphosphate. ATP + GTP <=> AMP + Guanosine 3'-diphosphate 5'-triphosphate (R00429, EC 2.7.6.5). Catalysed by GTP pyrophosphokinase: SR858_14865; GTP diphosphokinase / guanosine-3',5'-bis(diphosphate) 3'-diphosphatase: SR858_05130.
Guanosine 3'-diphosphate 5'-triphosphate <=> Guanosine 3',5'-bis(diphosphate). Guanosine 3'-diphosphate 5'-triphosphate + H2O <=> Guanosine 3',5'-bis(diphosphate) + Orthophosphate (R03409, EC 3.6.1.11, 3.6.1.40). Catalysed by exopolyphosphatase / guanosine-5'-triphosphate,3'-diphosphate pyrophosphatase: SR858_07205.
Guanosine 3',5'-bis(diphosphate) <=> GDP. Guanosine 3',5'-bis(diphosphate) + H2O <=> GDP + Diphosphate (R00336, EC 3.1.7.2). Catalysed by GTP diphosphokinase / guanosine-3',5'-bis(diphosphate) 3'-diphosphatase: SR858_05130.
GDP <=> GTP. GTP + Pyruvate <=> GDP + Phosphoenolpyruvate (R00430, EC 2.7.1.40). Catalysed by pyruvate kinase: pyk.
GTP <=> 3',5'-Cyclic GMP. GTP <=> 3',5'-Cyclic GMP + Diphosphate (R00434, EC 4.6.1.1). Catalysed by adenylate cyclase: SR858_02520, SR858_06030, SR858_18625.
Guanine <=> GMP. GMP + Diphosphate <=> Guanine + 5-Phospho-alpha-D-ribose 1-diphosphate (R01229, EC 2.4.2.8). Catalysed by hypoxanthine phosphoribosyltransferase: SR858_25950.
Xanthine <=> Xanthosine 5'-phosphate. Xanthosine 5'-phosphate + Diphosphate <=> Xanthine + 5-Phospho-alpha-D-ribose 1-diphosphate (R02142, EC 2.4.2.8). Catalysed by hypoxanthine phosphoribosyltransferase: SR858_25950.
Xanthosine 5'-phosphate <=> Xanthosine. Xanthosine 5'-phosphate + H2O <=> Xanthosine + Orthophosphate (R02719, EC 3.1.3.5). Catalysed by 5'-nucleotidase: SR858_10580, SR858_21590; 5'/3'-nucleotidase: surE.
Xanthosine <=> Xanthine. Xanthosine + Orthophosphate <=> Xanthine + alpha-D-Ribose 1-phosphate (R02297, EC 2.4.2.1). Catalysed by purine-nucleoside phosphorylase: xapA; purine/pyrimidine-nucleoside phosphorylase: SR858_19225.
dGTP <=> dGMP. dGTP + H2O <=> dGMP + Diphosphate (R01855, EC 3.6.1.-). Catalysed by XTP/dITP diphosphohydrolase: rdgB (SR858_05170).
dGTP <=> Deoxyguanosine. dGTP + H2O <=> Deoxyguanosine + Triphosphate (R01856, EC 3.1.5.1). Catalysed by dGTPase: SR858_24045.
Deoxyguanosine <=> dGMP. dGMP + H2O <=> Deoxyguanosine + Orthophosphate (R01968, EC 3.1.3.5, 3.1.3.89). Catalysed by 5'-nucleotidase: SR858_10580, SR858_21590; 5'/3'-nucleotidase: surE; 5'-nucleotidase: SR858_09400.
Deoxyguanosine <=> Guanine. Deoxyguanosine + Orthophosphate <=> Guanine + 2-Deoxy-D-ribose 1-phosphate (R01969, EC 2.4.2.1). Catalysed by purine-nucleoside phosphorylase: xapA.
Dihydrofolate <=> Folate. Dihydrofolate + NAD+ <=> Folate + NADH + H+ (R02235, EC 1.5.1.3). Catalysed by dihydrofolate reductase: SR858_10830.
Folate <=> Tetrahydrofolate. Tetrahydrofolate + 2 NAD+ <=> Folate + 2 NADH + 2 H+ (R00937, EC 1.5.1.3). Catalysed by dihydrofolate reductase: SR858_10830.
Tetrahydrofolate <=> 10-Formyltetrahydrofolate. 10-Formyltetrahydrofolate + H2O <=> Formate + Tetrahydrofolate (R00944, EC 3.5.1.10). Catalysed by formyltetrahydrofolate deformylase: purU (SR858_06850).
Folinic acid <=> 5,10-Methenyltetrahydrofolate. ATP + Folinic acid + H+ <=> ADP + Orthophosphate + 5,10-Methenyltetrahydrofolate (R02301, EC 6.3.3.2). Catalysed by 5-formyltetrahydrofolate cyclo-ligase: SR858_24855.
Tetrahydrofolate <=> 10-Formyltetrahydrofolate. L-Methionyl-tRNA + 10-Formyltetrahydrofolate <=> Tetrahydrofolate + N-Formylmethionyl-tRNA (R03940, EC 2.1.2.9). Catalysed by methionyl-tRNA formyltransferase: fmt (SR858_02290).
Tetrahydrofolate <=> 5,10-Methenyltetrahydrofolate. 5'-Phosphoribosylglycinamide + 5,10-Methenyltetrahydrofolate + H2O <=> 5'-Phosphoribosyl-N-formylglycinamide + Tetrahydrofolate (R04326, EC 2.1.2.2). Catalysed by phosphoribosylglycinamide formyltransferase 1: purN.
Folate <=> Tetrahydrofolate. Tetrahydrofolate + 2 NADP+ <=> Folate + 2 NADPH + 2 H+ (R00940, EC 1.5.1.3). Catalysed by dihydrofolate reductase: SR858_10830.
Dihydrofolate <=> Folate. Dihydrofolate + NADP+ <=> Folate + NADPH + H+ (R02236, EC 1.5.1.3). Catalysed by dihydrofolate reductase: SR858_10830.
L-Methionine <=> Methanethiol. O-Acetyl-L-homoserine + Methanethiol <=> L-Methionine + Acetate (R00651, EC 2.5.1.49). Catalysed by O-acetylhomoserine (thiol)-lyase: SR858_05945, SR858_20075.
Thiosulfate <=> Sulfite. Thiosulfate + Cyanide ion <=> Sulfite + Thiocyanate (R01931, EC 2.8.1.1). Catalysed by thiosulfate/3-mercaptopyruvate sulfurtransferase: SR858_02625.
P1,P4-Bis(5'-adenosyl)tetraphosphate <=> ADP. P1,P4-Bis(5'-adenosyl)tetraphosphate + H2O <=> 2 ADP (R00125, EC 3.6.1.41). Catalysed by bis(5'-nucleosyl)-tetraphosphatase (symmetrical): SR858_22260.
AMP <=> Adenine. AMP + H2O <=> Adenine + D-Ribose 5-phosphate (R00182, EC 3.2.2.4). Catalysed by AMP nucleosidase: SR858_08875; pyrimidine/purine-5'-nucleotide nucleosidase: ppnN (SR858_10615).
AMP <=> Adenosine. ATP + Adenosine <=> ADP + AMP (R00185, EC 2.7.1.20). Catalysed by adenosine kinase: SR858_22460.
Adenosine <=> Adenine. Adenosine + Orthophosphate <=> Adenine + alpha-D-Ribose 1-phosphate (R01561, EC 2.4.2.1). Catalysed by purine-nucleoside phosphorylase: xapA; purine-nucleoside/S-methyl-5'-thioadenosine phosphorylase / adenosine deaminase: pgeF; purine/pyrimidine-nucleoside phosphorylase: SR858_19225.
ATP <=> 3',5'-Cyclic AMP. ATP <=> 3',5'-Cyclic AMP + Diphosphate (R00089, EC 4.6.1.1). Catalysed by adenylate cyclase: SR858_02520, SR858_06030, SR858_18625.
dATP <=> dADP. dATP + Pyruvate <=> dADP + Phosphoenolpyruvate (R01138, EC 2.7.1.40). Catalysed by pyruvate kinase: pyk.
dADP <=> dAMP. ATP + dAMP <=> ADP + dADP (R01547, EC 2.7.4.3). Catalysed by adenylate kinase: adk.
dAMP <=> Deoxyadenosine. dAMP + H2O <=> Deoxyadenosine + Orthophosphate (R02088, EC 3.1.3.5, 3.1.3.89). Catalysed by 5'-nucleotidase: SR858_10580, SR858_21590; 5'/3'-nucleotidase: surE; 5'-nucleotidase: SR858_09400.
Deoxyadenosine <=> Deoxyinosine. Deoxyadenosine + H2O <=> Deoxyinosine + Ammonia (R02556, EC 3.5.4.4). Catalysed by adenosine deaminase: SR858_21600.
Deoxyadenosine <=> Adenine. Deoxyadenosine + Orthophosphate <=> Adenine + 2-Deoxy-D-ribose 1-phosphate (R02557, EC 2.4.2.1). Catalysed by purine-nucleoside phosphorylase: xapA.
Methanesulfonic acid <=> Sulfite. Methanesulfonic acid + Reduced FMN + Oxygen <=> FMN + Sulfite + H2O + Formaldehyde (R10206, EC 1.14.14.34, 1.14.14.5). Catalysed by FMN reductase: ssuE (SR858_09270), SR858_16365; alkanesulfonate monooxygenase: SR858_08595, ssuD (SR858_09280).
L-Methionine <=> L-Methionine S-oxide. L-Methionine + Thioredoxin disulfide + H2O <=> L-Methionine S-oxide + Thioredoxin (R02025, EC 1.8.4.14). Catalysed by L-methionine (R)-S-oxide reductase: SR858_05700.
Cob(I)yrinate a,c diamide <=> Adenosyl cobyrinate a,c diamide. Cob(I)yrinate a,c diamide + ATP <=> Adenosyl cobyrinate a,c diamide + Triphosphate (R05220, EC 2.5.1.17). Catalysed by cob(I)alamin adenosyltransferase: SR858_02670; cob(I)alamin adenosyltransferase: cobO.
Hypoxanthine <=> Adenine. Adenine + H2O <=> Hypoxanthine + Ammonia (R01244, EC 3.5.4.2). Catalysed by adenine deaminase: SR858_04785.
Hypoxanthine <=> Deoxyinosine. Deoxyinosine + Orthophosphate <=> Hypoxanthine + 2-Deoxy-D-ribose 1-phosphate (R02748, EC 2.4.2.1). Catalysed by purine-nucleoside phosphorylase: xapA.
IMP <=> Hypoxanthine. IMP + Diphosphate <=> Hypoxanthine + 5-Phospho-alpha-D-ribose 1-diphosphate (R01132, EC 2.4.2.8). Catalysed by hypoxanthine phosphoribosyltransferase: SR858_25950.
Dimethylallyl diphosphate <=> tRNA containing 6-isopentenyladenosine. Dimethylallyl diphosphate + tRNA adenine <=> Diphosphate + tRNA containing 6-isopentenyladenosine (R01122, EC 2.5.1.75). Catalysed by tRNA dimethylallyltransferase: miaA (SR858_02880).
3-Methyl-2-oxobutanoic acid <=> L-Valine. L-Valine + Pyruvate <=> 3-Methyl-2-oxobutanoic acid + L-Alanine (R01215, EC 2.6.1.66). Catalysed by alanine-synthesizing transaminase: SR858_06105.
D-Fructose <=> D-Fructose 6-phosphate. ATP + D-Fructose <=> ADP + D-Fructose 6-phosphate (R00760, EC 2.7.1.4). Catalysed by fructokinase: SR858_00450, SR858_17860.
D-Fructose 1-phosphate <=> Glycerone phosphate. D-Fructose 1-phosphate <=> Glycerone phosphate + D-Glyceraldehyde (R02568, EC 4.1.2.13). Catalysed by fructose-bisphosphate aldolase, class II: fba.
D-Mannose <=> D-Mannose 6-phosphate. Protein N(pi)-phospho-L-histidine + D-Mannose <=> Protein histidine + D-Mannose 6-phosphate (R02630, EC 2.7.1.191). Catalysed by mannose PTS system EIIA component: SR858_02050.
alpha-D-Glucose <=> beta-D-Glucose (R01602, EC 5.1.3.3). Catalysed by aldose 1-epimerase: SR858_08895, SR858_13555, SR858_16600.
beta-D-Glucose <=> beta-D-Glucose 6-phosphate. ATP + beta-D-Glucose <=> ADP + beta-D-Glucose 6-phosphate (R01600, EC 2.7.1.2). Catalysed by glucokinase: SR858_04185, glk, SR858_20920.
CTP <=> CMP. CTP + H2O <=> CMP + Diphosphate (R00515, EC 3.6.1.-). Catalysed by nucleoside triphosphate pyrophosphatase: SR858_03630.
CMP <=> Cytosine. CMP + H2O <=> Cytosine + D-Ribose 5-phosphate (R00510, EC 3.2.2.10). Catalysed by pyrimidine/purine-5'-nucleotide nucleosidase: ppnN.
CMP <=> Cytidine. CMP + H2O <=> Cytidine + Orthophosphate (R00511, EC 3.1.3.5). Catalysed by 5'-nucleotidase: SR858_10580, SR858_21590; 5'/3'-nucleotidase: surE.
Cytidine <=> Uridine. Cytidine + H2O <=> Uridine + Ammonia (R01878, EC 3.5.4.5). Catalysed by cytidine deaminase: SR858_21470.
Uracil <=> Cytosine. Cytosine + H2O <=> Uracil + Ammonia (R00974, EC 3.5.4.1). Catalysed by cytosine/creatinine deaminase: SR858_04035.
Uracil <=> Pseudouridine 5'-phosphate. Uracil + D-Ribose 5-phosphate <=> Pseudouridine 5'-phosphate + H2O (R01055, EC 4.2.1.70). Catalysed by pseudouridylate synthase: SR858_21505.
Cytidine <=> Cytosine. Cytidine + Orthophosphate <=> Cytosine + alpha-D-Ribose 1-phosphate (R02296, EC 2.4.2.2). Catalysed by purine/pyrimidine-nucleoside phosphorylase: SR858_19225.
CMP <=> Cytidine. ATP + Cytidine <=> ADP + CMP (R00513, EC 2.7.1.48). Catalysed by uridine kinase: udk (SR858_10645).
CMP <=> Cytidine. UTP + Cytidine <=> UDP + CMP (R00516). Catalysed by uridine kinase: udk.
CMP <=> Cytidine. GTP + Cytidine <=> GDP + CMP (R00517, EC 2.7.1.48). Catalysed by uridine kinase: udk.
CMP <=> Cytidine. dATP + Cytidine <=> dADP + CMP (R01548). Catalysed by uridine kinase: udk.
CMP <=> Cytidine. dGTP + Cytidine <=> dGDP + CMP (R02091). Catalysed by uridine kinase: udk.
CMP <=> Cytidine. dCTP + Cytidine <=> dCDP + CMP (R02371). Catalysed by uridine kinase: udk.
CMP <=> Cytidine. dUTP + Cytidine <=> dUDP + CMP (R02372). Catalysed by uridine kinase: udk.
CDP <=> CMP. ATP + CMP <=> ADP + CDP (R00512, EC 2.7.4.25). Catalysed by CMP/dCMP kinase: cmk (SR858_20015).
dCTP <=> dCMP. dCTP + H2O <=> dCMP + Diphosphate (R01668, EC 3.6.1.12). Catalysed by dCTP diphosphatase: SR858_23320.
dCTP <=> dUTP. dCTP + H2O <=> dUTP + Ammonia (R02325, EC 3.5.4.13). Catalysed by dCTP deaminase: dcd (SR858_10775), SR858_27315.
dUDP <=> dUMP. ATP + dUMP <=> ADP + dUDP (R02098, EC 2.7.4.9). Catalysed by dTMP kinase: tmk.
L-Serine <=> Dehydroalanine. L-Serine <=> Dehydroalanine + H2O (R00590, EC 4.3.1.17). Catalysed by L-serine dehydratase: SR858_11790.
L-Serine <=> L-Cysteine. L-Serine + Hydrogen sulfide <=> L-Cysteine + H2O (R00891, EC 4.2.1.22). Catalysed by cystathionine beta-synthase: SR858_10215.
L-Serine <=> 5,10-Methylenetetrahydromethanopterin. L-Serine + 5,6,7,8-Tetrahydromethanopterin <=> 5,10-Methylenetetrahydromethanopterin + Glycine + H2O (R09099, EC 2.1.2.1). Catalysed by glycine hydroxymethyltransferase: glyA.
D-Glycerate <=> 2-Hydroxy-3-oxopropanoate. D-Glycerate + NAD+ <=> 2-Hydroxy-3-oxopropanoate + NADH + H+ (R01745, EC 1.1.1.60). Catalysed by 2-hydroxy-3-oxopropionate reductase: SR858_00105.
D-Glycerate <=> 2-Hydroxy-3-oxopropanoate. D-Glycerate + NADP+ <=> 2-Hydroxy-3-oxopropanoate + NADPH + H+ (R01747, EC 1.1.1.60). Catalysed by 2-hydroxy-3-oxopropionate reductase: SR858_00105.
N-Acetyl-D-glucosamine <=> N-Acetyl-alpha-D-glucosamine 1-phosphate. N-Acetyl-D-glucosamine + ATP <=> N-Acetyl-alpha-D-glucosamine 1-phosphate + ADP (R08968, EC 2.7.1.162, 2.7.1.-). Catalysed by N-acetylmuramate 1-kinase: SR858_00575.
Chitobiose <=> N-Acetyl-D-glucosamine. Chitobiose + H2O <=> 2 N-Acetyl-D-glucosamine (R00022, EC 3.2.1.52). Catalysed by beta-N-acetylhexosaminidase: nagZ (SR858_20320).
Uroporphyrinogen I <=> Coproporphyrinogen I. Uroporphyrinogen I <=> Coproporphyrinogen I + 4 CO2 (R04972, EC 4.1.1.37). Catalysed by uroporphyrinogen decarboxylase: hemE.
